Cardiolipin Biosynthesis CL(i-13:0/18:2(9Z,11Z)/i-15:0/i-20:0) (SMP0055114, PW056022)

Organism: Homo sapiens
Category: Disease

Reactions and transport:
1. NADH + Dihydroxyacetone phosphate + Hydrogen Ion => NAD + Glycerol 3-phosphate; catalyst: Glycerol-3-phosphate dehydrogenase [NAD(+)], cytoplasmic (GPD1)
2. Isotridecanoyl-CoA + Glycerol 3-phosphate => Coenzyme A + LPA(i-13:0/0:0); catalyst: Glycerol-3-phosphate acyltransferase 1, mitochondrial (GPAM)
3. LPA(i-13:0/0:0) + (9Z,11Z)-Octadecadienoyl-CoA => PA(i-13:0/18:2(9Z,11Z)) + Coenzyme A; catalyst: 1-acyl-sn-glycerol-3-phosphate acyltransferase epsilon (AGPAT5)
4. PA(i-13:0/18:2(9Z,11Z)) + Cytidine triphosphate => CDP-DG(i-13:0/18:2(9Z,11Z)) + Pyrophosphate; catalyst: Phosphatidate cytidylyltransferase 2 (CDS2); EC 2.7.7.41
5. CDP-DG(i-13:0/18:2(9Z,11Z)) + Glycerol 3-phosphate => Cytidine monophosphate + PGP(i-13:0/18:2(9Z,11Z)); catalyst: CDP-diacylglycerol--glycerol-3-phosphate 3-phosphatidyltransferase, mitochondrial (PGS1); EC 2.7.8.5
6. Water + PGP(i-13:0/18:2(9Z,11Z)) => PG(i-13:0/18:2(9Z,11Z)) + Phosphate; catalyst: Phosphatidylglycerophosphatase and protein-tyrosine phosphatase 1 (PTPMT1)
7. CDP-DG(i-15:0/i-20:0) + PG(i-13:0/18:2(9Z,11Z)) => Cytidine monophosphate + CL(i-13:0/18:2(9Z,11Z)/i-15:0/i-20:0); catalyst: Cardiolipin synthase (CRLS1)

Linked pathways:
Glycolysis via Dihydroxyacetone phosphate

Proteins:
Phosphatidate cytidylyltransferase 2 (CDS2, O95674); Cardiolipin synthase (CRLS1, Q9UJA2); CDP-diacylglycerol--glycerol-3-phosphate 3-phosphatidyltransferase, mitochondrial (PGS1, Q32NB8); Glycerol-3-phosphate acyltransferase 1, mitochondrial (GPAM, Q9HCL2); Glycerol-3-phosphate dehydrogenase [NAD(+)], cytoplasmic (GPD1, P21695); Phosphatidylglycerophosphatase and protein-tyrosine phosphatase 1 (PTPMT1, Q8WUK0); 1-acyl-sn-glycerol-3-phosphate acyltransferase epsilon (AGPAT5, Q9NUQ2)

Metabolites:
(9Z,11Z)-Octadecadienoyl-CoA; CDP-DG(i-13:0/18:2(9Z,11Z)); CDP-DG(i-15:0/i-20:0); CL(i-13:0/18:2(9Z,11Z)/i-15:0/i-20:0); Coenzyme A; Cytidine monophosphate; Cytidine triphosphate; Dihydroxyacetone phosphate; Glycerol 3-phosphate; Hydrogen Ion; Isotridecanoyl-CoA; LPA(i-13:0/0:0); NAD; NADH; PA(i-13:0/18:2(9Z,11Z)); PG(i-13:0/18:2(9Z,11Z)); PGP(i-13:0/18:2(9Z,11Z)); Phosphate; Pyrophosphate; Water

Summary:
Cardiolipin (CL) is an important component of the inner mitochondrial membrane where it constitutes about 20% of the total lipid composition. It is essential for the optimal function of numerous enzymes that are involved in mitochondrial energy metabolism. (Wikipedia) Cardiolipin biosynthesis occurs mainly in the mitochondria, but there also exists an alternative synthesis route for CDP-diacylglycerol that takes place in the endoplasmic reticulum. This second route may supplement this pathway. All membrane-localized enzymes are coloured dark green in the image. First, dihydroxyacetone phosphate (or glycerone phosphate) from glycolysis is used by the cytosolic enzyme glycerol-3-phosphate dehydrogenase [NAD(+)] to synthesize sn-glycerol 3-phosphate. Second, the mitochondrial outer membrane enzyme glycerol-3-phosphate acyltransferase esterifies an acyl-group to the sn-1 position of sn-glycerol 3-phosphate to form 1-acyl-sn-glycerol 3-phosphate (lysophosphatidic acid or LPA). Third, the enzyme 1-acyl-sn-glycerol-3-phosphate acyltransferase converts LPA into phosphatidic acid (PA or 1,2-diacyl-sn-glycerol 3-phosphate) by esterifying an acyl-group to the sn-2 position of the glycerol backbone. PA is then transferred to the inner mitochondrial membrane to continue cardiolipin synthesis. Fourth, magnesium-dependent phosphatidate cytidylyltransferase catalyzes the conversion of PA into CDP-diacylglycerol. Fifth, CDP-diacylglycerol--glycerol-3-phosphate 3-phosphatidyltransferase synthesizes phosphatidylglycerophosphate (PGP). Sixth, phosphatidylglycerophosphatase and protein-tyrosine phosphatase dephosphorylates PGP to form phosphatidylglycerol (PG). Last, cardiolipin synthase catalyzes the synthesis of cardiolipin by transferring a phosphatidyl group from a second CDP-diacylglycerol to PG. It requires a divalent metal cation cofactor. Newly synthesized cardiolipins undergo remodeling, a process carried out by the enzyme tafazzin. A mutated tafazzin gene disrupts this post-synthetic remodeling and causes Barth syndrome (BTHS), an X-linked human disease (PMID: 16973164). BTHS patients seem to lack acyl specificity and consequently, many potential cardiolipin species can exist (PMID: 16226238).

References:
PMID 16678169, PMID 21173190, PMID 22409430, PMID 18238778, PMID 16460752, PMID 24549054, PMID 7772607, PMID 14702039, PMID 17974005